reconC (gabrielatof/MCF7-Fn-MetabolicModel): Squalene and cholesterol synthesis
Organism: Homo sapiens
6 reactions and 7 genes.

- H+ + NADPH(4-) + desmosterol => NADP(3-) + cholesterol in the endoplasmic reticulum. Desmosterol reductase, encoded by DHCR24 [HGNC:2859]. PMID 12121718, 17015489, 18216769, 6833883. Enterocytes stand next to liver in endogenous cholesterol synthesis. in rats they provide 25% of bodys cholesterol. the crypt epithelial cells synthesize maximum cholesterol when compared to other parts of the GI tract (PMCID: PMC292609). Reactions till farnesyl pyrophosphate operates in cytosol, however, further steps including squalene synthase operates in E.R (Harpers illustrated Biochemistry (2009) 28th edition, Lange medical publications, chapter 26, page 224-227). all the cholesterol synthesis enzymes have also been found in peroxisomes (PMID: 12121718), no evidence for enterocyte sub-ce
- 2 H+ + 2 NADPH(4-) + (3S)-3-hydroxy-3-methylglutaryl-CoA => 2 NADP(3-) + coenzyme A(4-) + (R)-mevalonate in the cytoplasm. Hydroxymethylglutaryl CoA reductase (ir) in cytosol, encoded by HMGCR [HGNC:5006]. PMID 17015489, 18216769, 6833883. Enterocytes stand next to liver in endogenous cholesterol synthesis. in rats they provide 25% of bodys cholesterol. the crypt epithelial cells synthesize maximum cholesterol when compared to other parts of the GI tract (PMCID: PMC292609). enzyme is located in E.R. but has catalytic site facing the cytosol (D.S. Sheriff (2004) Medical biochemistry, 1st edition Jaypee brothers Medical publishers pvt ltd page 502).
- ATP(4-) + (R)-mevalonate => ADP(3-) + H+ + (R)-5-phosphonatomevalonate(3-) in the cytoplasm. mevalonate kinase (atp) cytosol, encoded by MVK [HGNC:7530]. PMID 12121718, 17015489, 18216769, 6833883. Enterocytes stand next to liver in endogenous cholesterol synthesis. in rats they provide 25% of bodys cholesterol. the crypt epithelial cells synthesize maximum cholesterol when compared to other parts of the GI tract (PMCID: PMC292609). Reactions till farnesyl pyrophosphate operates in cytosol, however, further steps including squalene synthase operates in E.R (Harpers illustrated Biochemistry (2009) 28th edition, Lange medical publications, chapter 26, page 224-227). all the cholesterol synthesis enzymes have also been found in peroxisomes (PMID: 12121718), no evidence for enterocyte sub-ce
- ATP(4-) + (R)-5-phosphonatomevalonate(3-) => ADP(3-) + (R)-5-diphosphomevalonic acid in the cytoplasm. phosphomevalonate kinase, cytosol, encoded by PMVK [HGNC:9141]. PMID 12121718, 17015489, 18216769, 6833883. Enterocytes stand next to liver in endogenous cholesterol synthesis. in rats they provide 25% of bodys cholesterol. the crypt epithelial cells synthesize maximum cholesterol when compared to other parts of the GI tract (PMCID: PMC292609). Reactions till farnesyl pyrophosphate operates in cytosol, however, further steps including squalene synthase operates in E.R (Harpers illustrated Biochemistry (2009) 28th edition, Lange medical publications, chapter 26, page 224-227). all the cholesterol synthesis enzymes have also been found in peroxisomes (PMID: 12121718), no evidence for enterocyte sub-ce
- ATP(4-) + (R)-5-diphosphomevalonic acid => ADP(3-) + phosphate + CO2 + isopentenyl diphosphate(3-) in the cytoplasm. diphosphomevalonate decarboxylase, cytosol, encoded by MVD [HGNC:7529]. PMID 12121718, 17015489, 18216769, 6833883. Enterocytes stand next to liver in endogenous cholesterol synthesis. in rats they provide 25% of bodys cholesterol. the crypt epithelial cells synthesize maximum cholesterol when compared to other parts of the GI tract (PMCID: PMC292609). Reactions till farnesyl pyrophosphate operates in cytosol, however, further steps including squalene synthase operates in E.R (Harpers illustrated Biochemistry (2009) 28th edition, Lange medical publications, chapter 26, page 224-227). all the cholesterol synthesis enzymes have also been found in peroxisomes (PMID: 12121718), no evidence for enterocyte sub-ce
- isopentenyl diphosphate(3-) <=> prenyl diphosphate(3-) in the cytoplasm. isopentenyl-diphosphate D-isomerase (EC 5.3.3.2), encoded by IDI2 [HGNC:23487] or IDI1 [HGNC:5387]. PMID 12121718, 17015489, 18216769, 6833883. Enterocytes stand next to liver in endogenous cholesterol synthesis. in rats they provide 25% of bodys cholesterol. the crypt epithelial cells synthesize maximum cholesterol when compared to other parts of the GI tract (PMCID: PMC292609). Reactions till farnesyl pyrophosphate operates in cytosol, however, further steps including squalene synthase operates in E.R (Harpers illustrated Biochemistry (2009) 28th edition, Lange medical publications, chapter 26, page 224-227). all the cholesterol synthesis enzymes have also been found in peroxisomes (PMID: 12121718), no evidence for enterocyte sub-ce